Cardiolipin Biosynthesis CL(i-12:0/15:0/i-15:0/22:0) (SMP0311647)

Organism: Mus musculus
Category: Metabolite Pathway / Metabolic

Description
Cardiolipin (CL) is an important component of the inner mitochondrial membrane where it constitutes about 20% of the total lipid composition. It is essential for the optimal function of numerous enzymes that are involved in mitochondrial energy metabolism (Wikipedia). Cardiolipin biosynthesis occurs mainly in the mitochondria, but there also exists an alternative synthesis route for CDP-diacylglycerol that takes place in the endoplasmic reticulum. This second route may supplement this pathway. All membrane-localized enzymes are coloured dark green in the image. First, dihydroxyacetone phosphate (or glycerone phosphate) from glycolysis is used by the cytosolic enzyme glycerol-3-phosphate dehydrogenase [NAD(+)] to synthesize sn-glycerol 3-phosphate. Second, the mitochondrial outer membrane enzyme glycerol-3-phosphate acyltransferase esterifies an acyl-group to the sn-1 position of sn-glycerol 3-phosphate to form 1-acyl-sn-glycerol 3-phosphate (lysophosphatidic acid or LPA). Third, the enzyme 1-acyl-sn-glycerol-3-phosphate acyltransferase converts LPA into phosphatidic acid (PA or 1,2-diacyl-sn-glycerol 3-phosphate) by esterifying an acyl-group to the sn-2 position of the glycerol backbone. PA is then transferred to the inner mitochondrial membrane to continue cardiolipin synthesis. Fourth, magnesium-dependent phosphatidate cytidylyltransferase catalyzes the conversion of PA into CDP-diacylglycerol. Fifth, CDP-diacylglycerol--glycerol-3-phosphate 3-phosphatidyltransferase synthesizes phosphatidylglycerophosphate (PGP). Sixth, phosphatidylglycerophosphatase and protein-tyrosine phosphatase dephosphorylates PGP to form phosphatidylglycerol (PG). Last, cardiolipin synthase catalyzes the synthesis of cardiolipin by transferring a phosphatidyl group from a second CDP-diacylglycerol to PG. It requires a divalent metal cation cofactor.

References
PMID 3027100, PMID 3755721, PMID 3015943, PMID 1721057, PMID 16682971, PMID 16141072